One subsystem of SRR9206279.asm1 (Gibbons-Lab/2021_microbiome_course_data), a genome-scale metabolic model of an organism or community that the file does not name: 16 reactions and 24 genes.
The model file names no subsystems; reactions are grouped by the subsystem or pathway that their identifiers have in BiGG, VMH, KEGG or MetaCyc, so a group may be only a fragment of its pathway.

reaction | equation | compartment | EC | gene rule | PMID
3-sulfino-alanine transaminase (irreversible) | 3-Sulfino-L-alanine + 2-Oxoglutarate + H+ ⇌ 3-Sulfinopyruvate + L-Glutamate | cytosol | 2.6.1.1 | k141_37_38 or k141_42_322 | -
Alanyl aminopeptidase (cys-gly) | Cys Gly + H2O → L-Cysteine + Glycine | cytosol | 3.4.11.1, 3.4.11.2, 3.4.11.23, 3.4.13.-, 3.4.13.18 | k141_17_316 or k141_27_266 or k141_42_389 or k141_42_493 or (k141_11_28 and k141_7_139) | -
Cysteine Desulfhydrase | L-Cysteine + H2O → Hydrogen sulfide + Ammonium + Pyruvate | cytosol | 4.4.1.1, 4.4.1.28, 4.4.1.8 | k141_14_376 or k141_32_115 | -
Cysteine synthase | O-Acetyl-L-serine + Hydrogen sulfide → Acetate + L-Cysteine + H+ | cytosol | 2.5.1.47, 2.5.1.65 | k141_32_115 or k141_51_78 or k141_8_38 | -
Cysteine transaminase | 2-Oxoglutarate + L-Cysteine → L-Glutamate + Mercaptopyruvate | cytosol | 2.6.1.1, 2.6.1.3 | k141_37_38 or k141_42_322 | -
Cysteine synthase | O-Acetyl-L-serine + Hydrogen sulfide → Acetate + L-Cysteine + H+ | cytosol | 2.5.1.47, 2.5.1.65 | k141_8_38 | -
ASPA2 | 3-Sulfino-L-alanine + 2-Oxoglutarate + H+ → 3-Sulfinopyruvate + L-Glutamate | cytosol | - | k141_42_322 | -
Sulfate adenyltransferase | ATP + GTP + H2O + Sulfate → Adenosine 5'-phosphosulfate + GDP + Phosphate + Diphosphate | cytosol | 2.7.7.4 | k141_37_105 and k141_37_106 | -
Adenylyl-sulfate kinase | Adenosine 5'-phosphosulfate + ATP → ADP + H+ + 3'-Phosphoadenylyl sulfate | cytosol | 2.7.1.25 | k141_37_104 or k141_37_106 or (k141_37_105 and k141_37_106) | -
Phosphoadenylyl-sulfate reductase (thioredoxin) | 3'-Phosphoadenylyl sulfate + Reduced thioredoxin → 2 H+ + Adenosine 3',5'-bisphosphate + Sulfite + Oxidized thioredoxin | cytosol | 1.8.4.8 | k141_14_421 or k141_17_249 or k141_42_427 | -
3',5'-bisphosphate nucleotidase | H2O + Adenosine 3',5'-bisphosphate → AMP + Phosphate | cytosol | 3.1.3.7, 3.1.3.97 | k141_37_102 | -
Sulfite reductase (NADPH2) | 5 H+ + 3 Nicotinamide adenine dinucleotide phosphate - reduced + Sulfite → 3 H2O + Hydrogen sulfide + 3 Nicotinamide adenine dinucleotide phosphate | cytosol | 1.8.1.2 | k141_33_35 or k141_8_18 | -
Serine O-acetyltransferase | Acetyl-CoA + L-Serine ⇌ O-Acetyl-L-serine + Coenzyme A | cytosol | 2.3.1.30 | k141_3_22 or k141_42_526 | -
Cysteine synthase  Thiosulfate | O-Acetyl-L-serine + Reduced thioredoxin + Thiosulfate → Acetate + L-Cysteine + H+ + Sulfite + Oxidized thioredoxin | cytosol | 2.5.1.47, 2.5.1.49, 4.2.99.8 | k141_32_115 or k141_8_38 | -
O-acetyl-L-serine sulfhydrylase | O-Acetyl-L-serine + Thiosulfate → Acetate + S-Sulfo-L-cysteine | cytosol | 2.5.1.47 | k141_27_346 or k141_8_38 | -
S-sulfo-L-cysteine sulfite lyase | 2 Reduced glutathione + S-Sulfo-L-cysteine → L-Cysteine + Oxidized glutathione + H+ + Sulfite | cytosol | - | - | -

Genes: k141_37_38, k141_42_322, k141_37_104, k141_37_106, k141_37_105, k141_32_115, k141_8_38, k141_17_316, k141_27_266, k141_42_389, k141_42_493, k141_11_28, k141_7_139, k141_37_102, k141_14_376, k141_51_78, k141_14_421, k141_17_249, k141_42_427, k141_3_22, k141_42_526, k141_27_346, k141_33_35, k141_8_18

Subsystem: Cysteine Metabolism